KP (mendessoares/MMinte): Transport, Inner Membrane (part 1 of 2)
Organism: Klebsiella pneumoniae subsp. pneumoniae MGH 78578
269 reactions and 205 genes.
The model file names no subsystems; reactions are grouped by the subsystem or pathway that their identifiers have in BiGG, VMH, KEGG or MetaCyc, so a group may be only a fragment of its pathway.

reaction | equation | compartment | EC | gene rule | PMID
1,2 diacylglycerol transport via flipping (periplasm to cytoplasm, n-C12:0) | 1,2-Diacyl-sn-glycerol (didodecanoyl, n-C12:0) [periplasm] => 1,2-Diacyl-sn-glycerol (didodecanoyl, n-C12:0) [cytosol] | several | - | - | -
1,2 diacylglycerol transport via flipping (periplasm to cytoplasm, n-C14:0) | 1,2-Diacyl-sn-glycerol (ditetradecanoyl, n-C14:0) [periplasm] => 1,2-Diacyl-sn-glycerol (ditetradecanoyl, n-C14:0) [cytosol] | several | - | - | -
1,2 diacylglycerol transport via flipping (periplasm to cytoplasm, n-C14:1) | 1,2-Diacyl-sn-glycerol (ditetradec-7-enoyl, n-C14:1) [periplasm] => 1,2-Diacyl-sn-glycerol (ditetradec-7-enoyl, n-C14:1) [cytosol] | several | - | - | -
1,2 diacylglycerol transport via flipping (periplasm to cytoplasm, n-C16:0) | 1,2-Diacyl-sn-glycerol (dihexadecanoyl, n-C16:0) [periplasm] => 1,2-Diacyl-sn-glycerol (dihexadecanoyl, n-C16:0) [cytosol] | several | - | - | -
1,2 diacylglycerol transport via flipping (periplasm to cytoplasm, n-C16:1) | 1,2-Diacyl-sn-glycerol (dihexadec-9-enoyl, n-C16:1) [periplasm] => 1,2-Diacyl-sn-glycerol (dihexadec-9-enoyl, n-C16:1) [cytosol] | several | - | - | -
1,2 diacylglycerol transport via flipping (periplasm to cytoplasm, n-C18:0) | 1,2-Diacyl-sn-glycerol (dioctadecanoyl, n-C18:0) [periplasm] => 1,2-Diacyl-sn-glycerol (dioctadecanoyl, n-C18:0) [cytosol] | several | - | - | -
1,2 diacylglycerol transport via flipping (periplasm to cytoplasm, n-C18:1) | 1,2-Diacyl-sn-glycerol (dioctadec-11-enoyl, n-C18:1) [periplasm] => 1,2-Diacyl-sn-glycerol (dioctadec-11-enoyl, n-C18:1) [cytosol] | several | - | - | -
1,3-propanediol transporter (facilitated diffusion, periplasm) | 1,3-Propanediol [periplasm] <=> 1,3-Propanediol [cytosol] | several | - | - | -
1,4-alpha-D-glucan transport via ABC system (periplasm) | 1,4-alpha-D-glucan [periplasm] + ATP C10H12N5O13P3 [cytosol] + H2O [cytosol] => 1,4-alpha-D-glucan [cytosol] + ADP C10H12N5O10P2 [cytosol] + H+ [cytosol] + Phosphate [cytosol] | several | - | KPN_04423 and KPN_04421 and KPN_04424 and KPN_04422 | -
2,3-diaminopropionate transport in via proton symport | 2,3-diaminopropionate [periplasm] + H+ [periplasm] => 2,3-diaminopropionate [cytosol] + H+ [cytosol] | several | - | - | -
2-Acyl-sn-glycero-3-phosphatidate (n-C12:0) transporter via facilitated diffusion (periplasm) | 2-dodecanoyl-sn-glycerol 3-phosphate [periplasm] => 2-dodecanoyl-sn-glycerol 3-phosphate [cytosol] | several | - | KPN_03244 | -
2-Acyl-sn-glycero-3-phosphatidate (n-C14:0) transporter via facilitated diffusion (periplasm) | 2-tetradecanoyl-sn-glycerol 3-phosphate [periplasm] => 2-tetradecanoyl-sn-glycerol 3-phosphate [cytosol] | several | - | KPN_03244 | -
2-Acyl-sn-glycero-3-phosphatidate (n-C14:1) transporter via facilitated diffusion (periplasm) | 2-tetradec-7-enoyl-sn-glycerol 3-phosphate [periplasm] => 2-tetradec-7-enoyl-sn-glycerol 3-phosphate [cytosol] | several | - | KPN_03244 | -
2-Acyl-sn-glycero-3-phosphatidate (n-C16:0) transporter via facilitated diffusion (periplasm) | 2-hexadecanoyl-sn-glycerol 3-phosphate [periplasm] => 2-hexadecanoyl-sn-glycerol 3-phosphate [cytosol] | several | - | KPN_03244 | -
2-Acyl-sn-glycero-3-phosphatidate (n-C16:1) transporter via facilitated diffusion (periplasm) | 2-hexadec-9-enoyl-sn-glycerol 3-phosphate [periplasm] => 2-hexadec-9-enoyl-sn-glycerol 3-phosphate [cytosol] | several | - | KPN_03244 | -
2-Acyl-sn-glycero-3-phosphatidate (n-C18:0) transporter via facilitated diffusion (periplasm) | 2-octadecanoyl-sn-glycerol 3-phosphate [periplasm] => 2-octadecanoyl-sn-glycerol 3-phosphate [cytosol] | several | - | KPN_03244 | -
2-Acyl-sn-glycero-3-phosphatidate (n-C18:1) transporter via facilitated diffusion (periplasm) | 2-octadec-11-enoyl-sn-glycerol 3-phosphate [periplasm] => 2-octadec-11-enoyl-sn-glycerol 3-phosphate [cytosol] | several | - | KPN_03244 | -
2-Acyl-sn-glycero-3-phosphoethanolamine (n-C12:0) transporter via facilitated diffusion (periplasm) | 2-Acyl-sn-glycero-3-phosphoethanolamine (n-C12:0) [periplasm] => 2-Acyl-sn-glycero-3-phosphoethanolamine (n-C12:0) [cytosol] | several | - | KPN_03244 | -
2-Acyl-sn-glycero-3-phosphoethanolamine (n-C14:0) transporter via facilitated diffusion (periplasm) | 2-Acyl-sn-glycero-3-phosphoethanolamine (n-C14:0) [periplasm] => 2-Acyl-sn-glycero-3-phosphoethanolamine (n-C14:0) [cytosol] | several | - | KPN_03244 | -
2-Acyl-sn-glycero-3-phosphoethanolamine (n-C14:1) transporter via facilitated diffusion (periplasm) | 2-Acyl-sn-glycero-3-phosphoethanolamine (n-C14:1) [periplasm] => 2-Acyl-sn-glycero-3-phosphoethanolamine (n-C14:1) [cytosol] | several | - | KPN_03244 | -
2-Acyl-sn-glycero-3-phosphoethanolamine (n-C16:0) transporter via facilitated diffusion (periplasm) | 2-Acyl-sn-glycero-3-phosphoethanolamine (n-C16:0) [periplasm] => 2-Acyl-sn-glycero-3-phosphoethanolamine (n-C16:0) [cytosol] | several | - | KPN_03244 | -
2-Acyl-sn-glycero-3-phosphoethanolamine (n-C16:1) transporter via facilitated diffusion (periplasm) | 2-Acyl-sn-glycero-3-phosphoethanolamine (n-C16:1) [periplasm] => 2-Acyl-sn-glycero-3-phosphoethanolamine (n-C16:1) [cytosol] | several | - | KPN_03244 | -
2-Acyl-sn-glycero-3-phosphoethanolamine (n-C18:0) transporter via facilitated diffusion (periplasm) | 2-Acyl-sn-glycero-3-phosphoethanolamine (n-C18:0) [periplasm] => 2-Acyl-sn-glycero-3-phosphoethanolamine (n-C18:0) [cytosol] | several | - | KPN_03244 | -
2-Acyl-sn-glycero-3-phosphoethanolamine (n-C18:1) transporter via facilitated diffusion (periplasm) | 2-Acyl-sn-glycero-3-phosphoethanolamine (n-C18:1) [periplasm] => 2-Acyl-sn-glycero-3-phosphoethanolamine (n-C18:1) [cytosol] | several | - | KPN_03244 | -
2-Acyl-sn-glycero-3-phosphoglycerol (n-C12:0) transporter via facilitated diffusion (periplasm) | 2-Acyl-sn-glycero-3-phosphoglycerol (n-C12:0) [periplasm] => 2-Acyl-sn-glycero-3-phosphoglycerol (n-C12:0) [cytosol] | several | - | KPN_03244 | -
2-Acyl-sn-glycero-3-phosphoglycerol (n-C14:0) transporter via facilitated diffusion (periplasm) | 2-Acyl-sn-glycero-3-phosphoglycerol (n-C14:0) [periplasm] => 2-Acyl-sn-glycero-3-phosphoglycerol (n-C14:0) [cytosol] | several | - | KPN_03244 | -
2-Acyl-sn-glycero-3-phosphoglycerol (n-C14:1) transporter via facilitated diffusion (periplasm) | 2-Acyl-sn-glycero-3-phosphoglycerol (n-C14:1) [periplasm] => 2-Acyl-sn-glycero-3-phosphoglycerol (n-C14:1) [cytosol] | several | - | KPN_03244 | -
2-Acyl-sn-glycero-3-phosphoglycerol (n-C16:0) transporter via facilitated diffusion (periplasm) | 2-Acyl-sn-glycero-3-phosphoglycerol (n-C16:0) [periplasm] => 2-Acyl-sn-glycero-3-phosphoglycerol (n-C16:0) [cytosol] | several | - | KPN_03244 | -
2-Acyl-sn-glycero-3-phosphoglycerol (n-C16:1) transporter via facilitated diffusion (periplasm) | 2-Acyl-sn-glycero-3-phosphoglycerol (n-C16:1) [periplasm] => 2-Acyl-sn-glycero-3-phosphoglycerol (n-C16:1) [cytosol] | several | - | KPN_03244 | -
2-Acyl-sn-glycero-3-phosphoglycerol (n-C18:0) transporter via facilitated diffusion (periplasm) | 2-Acyl-sn-glycero-3-phosphoglycerol (n-C18:0) [periplasm] => 2-Acyl-sn-glycero-3-phosphoglycerol (n-C18:0) [cytosol] | several | - | KPN_03244 | -
2-Acyl-sn-glycero-3-phosphoglycerol (n-C18:1) transporter via facilitated diffusion (periplasm) | 2-Acyl-sn-glycero-3-phosphoglycerol (n-C18:1) [periplasm] => 2-Acyl-sn-glycero-3-phosphoglycerol (n-C18:1) [cytosol] | several | - | KPN_03244 | -
4-aminobutyrate transport in via proton symport (periplasm) | 4-Aminobutanoate [periplasm] + H+ [periplasm] => 4-Aminobutanoate [cytosol] + H+ [cytosol] | several | - | KPN_00254 | -
acetaldehyde reversible transport (periplasm) | Acetaldehyde [periplasm] <=> Acetaldehyde [cytosol] | several | - | KPN_SPONT | -
N-Acetyl-D-glucosamine transport via PEP:Pyr PTS  (periplasm) | N-Acetyl-D-glucosamine [periplasm] + Phosphoenolpyruvate [cytosol] => N-Acetyl-D-glucosamine 6-phosphate [cytosol] + Pyruvate [cytosol] | several | - | (KPN_02764 and KPN_01099 and KPN_02763 and KPN_02762) or (KPN_00700 and KPN_02763 and KPN_02762) | -
pyruvate reversible transport via proton symport (periplasm) | H+ [periplasm] + Pyruvate [periplasm] <=> H+ [cytosol] + Pyruvate [cytosol] | several | - | - | -
N-acetyl-D-mannosamine transport via PTS  (periplasm) | N-Acetyl-D-mannosamine [periplasm] + Phosphoenolpyruvate [cytosol] => N-Acetyl-D-mannosamine 6-phosphate [cytosol] + Pyruvate [cytosol] | several | - | KPN_02335 and KPN_02763 and KPN_02334 and KPN_02333 and KPN_02762 | -
N-acetylmuramate transport via PEP:Pyr PTS (periplasm) | N-Acetylmuramate [periplasm] + Phosphoenolpyruvate [cytosol] => N-acetylmuramate 6-phosphate [cytosol] + Pyruvate [cytosol] | several | - | KPN_02764 and KPN_02763 and KPN_04044 and KPN_02762 | -
O-Acetyl-L-serine export via facilitated transport | O-Acetyl-L-serine [cytosol] => O-Acetyl-L-serine [periplasm] | several | - | KPN_01622 or KPN_00233 | -
acetate reversible transport via proton symport (periplasm) | Acetate [periplasm] + H+ [periplasm] <=> Acetate [cytosol] + H+ [cytosol] | several | - | - | -
Na+/Acetate symport (periplasm) | Acetate [periplasm] + Sodium [periplasm] => Acetate [cytosol] + Sodium [cytosol] | several | - | KPN_04476 | -
adenine transport via proton symport (reversible) (periplasm) | Adenine [periplasm] + H+ [periplasm] <=> Adenine [cytosol] + H+ [cytosol] | several | - | KPN_04013 | -
adenosine transport in via proton symport (periplasm) | Adenosine [periplasm] + H+ [periplasm] => Adenosine [cytosol] + H+ [cytosol] | several | - | KPN_03396 or KPN_02744 | -
Adenosylcobalamin transport via ABC system (periplasm) | Adenosylcobalamin [periplasm] + ATP C10H12N5O13P3 [cytosol] + H2O [cytosol] => Adenosylcobalamin [cytosol] + ADP C10H12N5O10P2 [cytosol] + H+ [cytosol] + Phosphate [cytosol] | several | - | KPN_00173 and KPN_02169 and KPN_02166 | -
2-oxoglutarate reversible transport via symport (periplasm) | 2-Oxoglutarate [periplasm] + H+ [periplasm] <=> 2-Oxoglutarate [cytosol] + H+ [cytosol] | several | - | KPN_02910 | -
D-alanyl-D-alanine (DalaDala) transport via ABC system (periplasm) | D-Alanyl-D-alanine [periplasm] + ATP C10H12N5O13P3 [cytosol] + H2O [cytosol] => ADP C10H12N5O10P2 [cytosol] + D-Alanyl-D-alanine [cytosol] + H+ [cytosol] + Phosphate [cytosol] | several | - | KPN_03896 and KPN_03895 and KPN_03899 and KPN_03898 and KPN_03897 | -
L-alanine transport via ABC system (periplasm) | ala-L [periplasm] + ATP C10H12N5O13P3 [cytosol] + H2O [cytosol] => ADP C10H12N5O10P2 [cytosol] + ala-L [cytosol] + H+ [cytosol] + Phosphate [cytosol] | several | - | KPN_03819 and KPN_03816 and KPN_03817 and KPN_03822 and KPN_03818 | -
L-alanine transport in via proton symport (periplasm) | ala-L [periplasm] + H+ [periplasm] => ala-L [cytosol] + H+ [cytosol] | several | - | KPN_04601 | -
L-alanine transport in via sodium symport (periplasm) | ala-L [periplasm] + Sodium [periplasm] => ala-L [cytosol] + Sodium [cytosol] | several | - | KPN_00007 | -
aerobactin transport via ABC system (periplasm) | Aerobactin [periplasm] + ATP C10H12N5O13P3 [cytosol] + H2O [cytosol] => ADP C10H12N5O10P2 [cytosol] + Aerobactin [cytosol] + H+ [cytosol] + Phosphate [cytosol] | several | - | KPN_00166 and KPN_00167 and KPN_00168 | -
L-ascorbate transport via PEP:Pyr PTS (periplasm) | ascb-L [periplasm] + Phosphoenolpyruvate [cytosol] => L-ascorbate-6-phosphate [cytosol] + Pyruvate [cytosol] | several | - | KPN_04588 and KPN_04586 and KPN_04587 and KPN_02763 and KPN_02762 | -
L-asparagine reversible transport via proton symport (periplasm) | asn-L [periplasm] + H+ [periplasm] <=> asn-L [cytosol] + H+ [cytosol] | several | - | KPN_01906 | -
arsenite efflux via ATP hydrolysis (periplasm) | Arsenite [cytosol] + ATP C10H12N5O13P3 [cytosol] + H2O [cytosol] => ADP C10H12N5O10P2 [cytosol] + Arsenite [periplasm] + H+ [cytosol] + Phosphate [cytosol] | several | 3.6.3.16 | KPN_03304 | -
L-aspartate transport via ABC system (periplasm) | asp-L [periplasm] + ATP C10H12N5O13P3 [cytosol] + H2O [cytosol] => ADP C10H12N5O10P2 [cytosol] + asp-L [cytosol] + H+ [cytosol] + Phosphate [cytosol] | several | 3.6.3.21 | KPN_00678 and KPN_00680 and KPN_00679 and KPN_00681 | -
Aspartate transport via proton symport (2 H) (periplasm) | asp-L [periplasm] + 2 H+ [periplasm] => asp-L [cytosol] + 2 H+ [cytosol] | several | - | KPN_03878 | -
L-asparate transport via proton symport (3 H) (periplasm) | asp-L [periplasm] + 3 H+ [periplasm] => asp-L [cytosol] + 3 H+ [cytosol] | several | - | KPN_04528 or KPN_04367 | -
L-aspartate transport in via proton symport (periplasm) | asp-L [periplasm] + H+ [periplasm] => asp-L [cytosol] + H+ [cytosol] | several | - | KPN_04480 | -
beta-alanine transport in via proton symport (periplasm) | Beta-Alanine [periplasm] + H+ [periplasm] => Beta-Alanine [cytosol] + H+ [cytosol] | several | - | KPN_04601 | -
butanesulfonate transport via ABC system (periplasm) | ATP C10H12N5O13P3 [cytosol] + Butanesulfonate [periplasm] + H2O [cytosol] => ADP C10H12N5O10P2 [cytosol] + Butanesulfonate [cytosol] + H+ [cytosol] + Phosphate [cytosol] | several | - | (KPN_00972 and KPN_00970 and KPN_00969) or (KPN_00311 and KPN_00312 and KPN_00313) | -
Cobinamide transport via ABC system (uptake, periplasm) | ATP C10H12N5O13P3 [cytosol] + Cobinamide [periplasm] + H2O [cytosol] => ADP C10H12N5O10P2 [cytosol] + Cobinamide [cytosol] + H+ [cytosol] + Phosphate [cytosol] | several | 3.6.3.33 | KPN_00173 and KPN_02169 and KPN_02166 | -
Cob(1)alamin transport via ABC system (periplasm) | ATP C10H12N5O13P3 [cytosol] + Cob(I)alamin [periplasm] + H2O [cytosol] => ADP C10H12N5O10P2 [cytosol] + Cob(I)alamin [cytosol] + H+ [cytosol] + Phosphate [cytosol] | several | 3.6.3.33 | KPN_00173 and KPN_02169 and KPN_02166 | -
L-Cysteinylglycine (Cys-Gly) transport via ABC system (periplasm) | ATP C10H12N5O13P3 [cytosol] + Cys Gly C5H10N2O3S [periplasm] + H2O [cytosol] => ADP C10H12N5O10P2 [cytosol] + Cys Gly C5H10N2O3S [cytosol] + H+ [cytosol] + Phosphate [cytosol] | several | - | KPN_03896 and KPN_03895 and KPN_03899 and KPN_03898 and KPN_03897 | -
choline transport via ABC system (periplasm) | ATP C10H12N5O13P3 [cytosol] + Choline C5H14NO [periplasm] + H2O [cytosol] => ADP C10H12N5O10P2 [cytosol] + Choline C5H14NO [cytosol] + H+ [cytosol] + Phosphate [cytosol] | several | - | KPN_02565 and KPN_02566 and KPN_02564 and KPN_02567 | -
choline transport via proton symport (periplasm) | Choline C5H14NO [periplasm] + H+ [periplasm] => Choline C5H14NO [cytosol] + H+ [cytosol] | several | - | KPN_01014 or KPN_00587 | -
CO2 transporter via diffusion (periplasm) | CO2 [periplasm] <=> CO2 [cytosol] | several | - | KPN_SPONT | -
coprogen transport via ABC system (periplasm) | ATP C10H12N5O13P3 [cytosol] + Coprogen [periplasm] + H2O [cytosol] => ADP C10H12N5O10P2 [cytosol] + Coprogen [cytosol] + H+ [cytosol] + Phosphate [cytosol] | several | - | KPN_00166 and KPN_00167 and KPN_00168 | -
D-carnitine transport via ABC system (periplasm) | ATP C10H12N5O13P3 [cytosol] + crn-D [periplasm] + H2O [cytosol] => ADP C10H12N5O10P2 [cytosol] + crn-D [cytosol] + H+ [cytosol] + Phosphate [cytosol] | several | - | KPN_03009 and KPN_03008 and KPN_03010 | -
D-carnitine outward transport (H+ antiport) | crn-D [periplasm] + H+ [periplasm] <=> crn-D [cytosol] + H+ [cytosol] | several | - | KPN_04503 | -
L-carnitine transport via ABC system (periplasm) | ATP C10H12N5O13P3 [cytosol] + L-Carnitine [periplasm] + H2O [cytosol] => ADP C10H12N5O10P2 [cytosol] + L-Carnitine [cytosol] + H+ [cytosol] + Phosphate [cytosol] | several | - | KPN_03008 and KPN_03009 and KPN_03010 | -
L-carnitine outward transport (H+ antiport) | L-Carnitine [periplasm] + H+ [periplasm] <=> L-Carnitine [cytosol] + H+ [cytosol] | several | - | KPN_04503 | -
cytosine transport in via proton symport (periplasm) | Cytosine [periplasm] + H+ [periplasm] => Cytosine [cytosol] + H+ [cytosol] | several | - | KPN_00633 | -
crotonobetaine transport via ABC system (periplasm) | ATP C10H12N5O13P3 [cytosol] + Crotonobetaine [periplasm] + H2O [cytosol] => ADP C10H12N5O10P2 [cytosol] + Crotonobetaine [cytosol] + H+ [cytosol] + Phosphate [cytosol] | several | - | KPN_03008 and KPN_03009 and KPN_03010 | -
cronobetaine outward transport (H+ antiport) | Crotonobetaine [periplasm] + H+ [periplasm] <=> Crotonobetaine [cytosol] + H+ [cytosol] | several | - | KPN_04503 | -
Cyanate transport via proton symport (periplasm) | Cyanate [periplasm] + H+ [periplasm] => Cyanate [cytosol] + H+ [cytosol] | several | - | KPN_02734 | -
D-cysteine uptake via ABC system (periplasm) | ATP C10H12N5O13P3 [cytosol] + cys-D [periplasm] + H2O [cytosol] => ADP C10H12N5O10P2 [cytosol] + cys-D [cytosol] + H+ [cytosol] + Phosphate [cytosol] | several | - | - | -
cytidine transport in via proton symport (periplasm) | Cytidine [periplasm] + H+ [periplasm] => Cytidine [cytosol] + H+ [cytosol] | several | - | KPN_03396 or KPN_02744 | -
deoxyadenosine transport in via proton symport (periplasm) | dad-2 [periplasm] + H+ [periplasm] => dad-2 [cytosol] + H+ [cytosol] | several | - | KPN_02744 or KPN_03396 | -
D-alanine transport in via proton symport (periplasm) | ala-D [periplasm] + H+ [periplasm] => ala-D [cytosol] + H+ [cytosol] | several | - | KPN_04601 | -
deoxycytidine transport in via proton symport (periplasm) | Deoxycytidine [periplasm] + H+ [periplasm] => Deoxycytidine [cytosol] + H+ [cytosol] | several | - | KPN_03396 or KPN_02744 | -
2-dehydro-3-deoxy-D-gluconate transport via proton symport, reversible (periplasm) | 2-Dehydro-3-deoxy-D-gluconate [periplasm] + H+ [periplasm] <=> 2-Dehydro-3-deoxy-D-gluconate [cytosol] + H+ [cytosol] | several | - | KPN_01123 | -
deoxyguanosine transport in via proton symport (periplasm) | Deoxyguanosine [periplasm] + H+ [periplasm] => Deoxyguanosine [cytosol] + H+ [cytosol] | several | - | KPN_03396 | -
Dihydroxyacetone transport via facilitated diffusion (periplasm) | Dihydroxyacetone [periplasm] <=> Dihydroxyacetone [cytosol] | several | - | - | -
deoxyinosine transport in via proton symport (periplasm) | Deoxyinosine [periplasm] + H+ [periplasm] => Deoxyinosine [cytosol] + H+ [cytosol] | several | - | KPN_03396 | -
D-serine transport in via proton symport (periplasm) | H+ [periplasm] + ser-D [periplasm] => H+ [cytosol] + ser-D [cytosol] | several | - | KPN_04601 | -
deoxyuridine transport in via proton symport (periplasm) | Deoxyuridine [periplasm] + H+ [periplasm] => Deoxyuridine [cytosol] + H+ [cytosol] | several | - | KPN_02744 or KPN_03396 | -
D-lactate transport via proton symport (periplasm) | H+ [periplasm] + lac-D [periplasm] <=> H+ [cytosol] + lac-D [cytosol] | several | - | KPN_03947 | -
ethanesulfonate transport via ABC system (periplasm) | ATP C10H12N5O13P3 [cytosol] + Ethanesulfonate [periplasm] + H2O [cytosol] => ADP C10H12N5O10P2 [cytosol] + Ethanesulfonate [cytosol] + H+ [cytosol] + Phosphate [cytosol] | several | - | KPN_00972 and KPN_00970 and KPN_00969 | -
ethanol reversible transport via proton symport (periplasm) | Ethanol [periplasm] + H+ [periplasm] <=> Ethanol [cytosol] + H+ [cytosol] | several | - | - | -
Fructose-6-phosphate transport via phosphate antiport (periplasm) | D-Fructose 6-phosphate [periplasm] + 2 Phosphate [cytosol] => D-Fructose 6-phosphate [cytosol] + 2 Phosphate [periplasm] | several | - | KPN_04069 | -
enterochelin transport (secretion) | Enterochelin [cytosol] + H+ [periplasm] => Enterochelin [periplasm] + H+ [cytosol] | several | - | KPN_00609 | -
Fructose transport via PEP:Pyr PTS (f6p generating) (periplasm) | D-Fructose [periplasm] + Phosphoenolpyruvate [cytosol] => D-Fructose 6-phosphate [cytosol] + Pyruvate [cytosol] | several | - | KPN_02335 and KPN_02763 and KPN_02334 and KPN_02333 and KPN_02762 | -
D-fructose transport via PEP:Pyr PTS (periplasm) | D-Fructose [periplasm] + Phosphoenolpyruvate [cytosol] => D-Fructose 1-phosphate [cytosol] + Pyruvate [cytosol] | several | - | KPN_02598 and KPN_02600 and KPN_02763 and KPN_02762 | -
L-fucose transport via proton symport (periplasm) | fuc-L [periplasm] + H+ [periplasm] <=> fuc-L [cytosol] + H+ [cytosol] | several | - | KPN_03152 | -
Fumarate transport via proton symport (2 H) (periplasm) | Fumarate [periplasm] + 2 H+ [periplasm] => Fumarate [cytosol] + 2 H+ [cytosol] | several | - | KPN_03878 | -
succinate:fumarate antiporter (periplasm) | Fumarate [periplasm] + Succinate [cytosol] <=> Fumarate [cytosol] + Succinate [periplasm] | several | - | KPN_04528 or KPN_00654 or KPN_04367 | -
succinate transport via proton symport (2 H) (periplasm) | 2 H+ [periplasm] + Succinate [periplasm] => 2 H+ [cytosol] + Succinate [cytosol] | several | - | KPN_03878 | -
succinate transport out via proton antiport (periplasm) | H+ [periplasm] + Succinate [cytosol] => H+ [cytosol] + Succinate [periplasm] | several | - | - | -
Succintate transport via proton symport (3 H) (periplasm) | 3 H+ [periplasm] + Succinate [periplasm] => 3 H+ [cytosol] + Succinate [cytosol] | several | - | KPN_04528 or KPN_04367 | -
Tartrate/succinate antiporter (periplasm) | Succinate [cytosol] + tartr-L [periplasm] <=> Succinate [periplasm] + tartr-L [cytosol] | several | - | KPN_01547 | -
Fumarate transport via proton symport (3 H) (periplasm) | Fumarate [periplasm] + 3 H+ [periplasm] => Fumarate [cytosol] + 3 H+ [cytosol] | several | - | KPN_04367 or KPN_04528 or KPN_00654 | -
sn-glycerol-3-phosphocholine transport via ABC system (periplasm) | ATP C10H12N5O13P3 [cytosol] + Sn-Glycero-3-phosphocholine [periplasm] + H2O [cytosol] => ADP C10H12N5O10P2 [cytosol] + Sn-Glycero-3-phosphocholine [cytosol] + H+ [cytosol] + Phosphate [cytosol] | several | - | KPN_03812 and KPN_03810 and KPN_03811 and KPN_03813 | -
sn-glycerol-3-phosphoethanolamine transport via ABC system (periplasm) | ATP C10H12N5O13P3 [cytosol] + Sn-Glycero-3-phosphoethanolamine [periplasm] + H2O [cytosol] => ADP C10H12N5O10P2 [cytosol] + Sn-Glycero-3-phosphoethanolamine [cytosol] + H+ [cytosol] + Phosphate [cytosol] | several | - | KPN_03812 and KPN_03810 and KPN_03811 and KPN_03813 | -
sn-glycerol-3-phosphoglycerol transport via ABC system (periplasm) | ATP C10H12N5O13P3 [cytosol] + Glycerophosphoglycerol [periplasm] + H2O [cytosol] => ADP C10H12N5O10P2 [cytosol] + Glycerophosphoglycerol [cytosol] + H+ [cytosol] + Phosphate [cytosol] | several | - | KPN_03812 and KPN_03810 and KPN_03811 and KPN_03813 | -
sn-glycerol-3-phosphoethanolamine transport via ABC system (periplasm) | ATP C10H12N5O13P3 [cytosol] + Sn-Glycero-3-phospho-1-inositol [periplasm] + H2O [cytosol] => ADP C10H12N5O10P2 [cytosol] + Sn-Glycero-3-phospho-1-inositol [cytosol] + H+ [cytosol] + Phosphate [cytosol] | several | - | KPN_03812 and KPN_03810 and KPN_03811 and KPN_03813 | -
sn-glycerol-3-phosphoserine transport via ABC system (periplasm) | ATP C10H12N5O13P3 [cytosol] + Glycerophosphoserine [periplasm] + H2O [cytosol] => ADP C10H12N5O10P2 [cytosol] + Glycerophosphoserine [cytosol] + H+ [cytosol] + Phosphate [cytosol] | several | - | KPN_03812 and KPN_03810 and KPN_03811 and KPN_03813 | -
Glucose-6-phosphate transport via phosphate antiport (periplasm) | D-Glucose 6-phosphate [periplasm] + 2 Phosphate [cytosol] => D-Glucose 6-phosphate [cytosol] + 2 Phosphate [periplasm] | several | - | KPN_04069 | -
L-galactonate transport via proton symport (periplasm) | galctn-L [periplasm] + H+ [periplasm] => galctn-L [cytosol] + H+ [cytosol] | several | - | KPN_01586 | -
D-galactonate transport via proton symport (periplasm) | galctn-D [periplasm] + H+ [periplasm] => galctn-D [cytosol] + H+ [cytosol] | several | - | KPN_04094 | -
D-galactarte transport via proton symport, reversible (periplasm) | galct-D [periplasm] + H+ [periplasm] <=> galct-D [cytosol] + H+ [cytosol] | several | - | KPN_03132 or KPN_03539 | -
Galactitol transport via PEP:Pyr PTS (periplasm) | Galactitol [periplasm] + Phosphoenolpyruvate [cytosol] => Galactitol 1-phosphate [cytosol] + Pyruvate [cytosol] | several | - | KPN_03548 and KPN_03549 and KPN_02763 and KPN_03550 and KPN_02762 | -
D-galacturonate transport via proton symport, reversible (periplasm) | D-Galacturonate [periplasm] + H+ [periplasm] <=> D-Galacturonate [cytosol] + H+ [cytosol] | several | - | KPN_03521 | -
D-galactose transport via ABC system (periplasm) | ATP C10H12N5O13P3 [cytosol] + D-Galactose [periplasm] + H2O [cytosol] => ADP C10H12N5O10P2 [cytosol] + D-Galactose [cytosol] + H+ [cytosol] + Phosphate [cytosol] | several | 3.6.3.17 | KPN_02586 and KPN_02587 and KPN_02588 | -
D-galactose transport in via proton symport (periplasm) | D-Galactose [periplasm] + H+ [periplasm] => D-Galactose [cytosol] + H+ [cytosol] | several | - | KPN_03376 | -
D-Glucosamine 6-phosphate transport via phosphate antiport (periplasm) | D-Glucosamine 6-phosphate [periplasm] + 2 Phosphate [cytosol] => D-Glucosamine 6-phosphate [cytosol] + 2 Phosphate [periplasm] | several | - | KPN_04069 | -
D-glucosamine transport via PEP:Pyr PTS (periplasm) | D-Glucosamine [periplasm] + Phosphoenolpyruvate [cytosol] => D-Glucosamine 6-phosphate [cytosol] + Pyruvate [cytosol] | several | - | KPN_02335 and KPN_02763 and KPN_02334 and KPN_02333 and KPN_02762 | -
D-gluconate transport via proton symport, reversible (periplasm) | D-Gluconate [periplasm] + H+ [periplasm] <=> D-Gluconate [cytosol] + H+ [cytosol] | several | - | KPN_03800 or KPN_03785 | -
D-glucarate transport via proton symport, reversible (periplasm) | D-Glucarate [periplasm] + H+ [periplasm] <=> D-Glucarate [cytosol] + H+ [cytosol] | several | - | KPN_03132 or KPN_03539 | -
D-glucuronate transport via proton symport, reversible (periplasm) | D-Glucuronate [periplasm] + H+ [periplasm] <=> D-Glucuronate [cytosol] + H+ [cytosol] | several | - | KPN_03521 | -
D-glucose transport via ABC system (periplasm) | ATP C10H12N5O13P3 [cytosol] + glc-D [periplasm] + H2O [cytosol] => ADP C10H12N5O10P2 [cytosol] + glc-D [cytosol] + H+ [cytosol] + Phosphate [cytosol] | several | 3.6.3.17 | KPN_02586 and KPN_02587 and KPN_02588 | -
D-glucose transport via PEP:Pyr PTS (periplasm) | glc-D [periplasm] + Phosphoenolpyruvate [cytosol] => D-Glucose 6-phosphate [cytosol] + Pyruvate [cytosol] | several | - | (KPN_02335 and KPN_02763 and KPN_02334 and KPN_02762 and KPN_02333) or (KPN_02764 and KPN_02763 and KPN_01512 and KPN_02762) or (KPN_02764 and KPN_02763 and KPN_01099 and KPN_02762) | -
D-glucose transport in via proton symport (periplasm) | glc-D [periplasm] + H+ [periplasm] => glc-D [cytosol] + H+ [cytosol] | several | - | KPN_03376 | -
L-glutamine transport via ABC system (periplasm) | ATP C10H12N5O13P3 [cytosol] + gln-L [periplasm] + H2O [cytosol] => ADP C10H12N5O10P2 [cytosol] + gln-L [cytosol] + H+ [cytosol] + Phosphate [cytosol] | several | 3.6.3.21 | KPN_00839 and KPN_00838 and KPN_00840 | -
L-glutamate transport via ABC system (periplasm) | ATP C10H12N5O13P3 [cytosol] + glu-L [periplasm] + H2O [cytosol] => ADP C10H12N5O10P2 [cytosol] + glu-L [cytosol] + H+ [cytosol] + Phosphate [cytosol] | several | 3.6.3.21 | KPN_00680 and KPN_00678 and KPN_00679 and KPN_00681 | -
L-glutamate transport via proton symport, reversible (periplasm) | glu-L [periplasm] + H+ [periplasm] <=> glu-L [cytosol] + H+ [cytosol] | several | - | KPN_04480 | -
Na+/glutamate symport (periplasm) | glu-L [periplasm] + Sodium [periplasm] => glu-L [cytosol] + Sodium [cytosol] | several | - | KPN_04012 | -
Glyceraldehyde facilitated diffusion (periplasm) | D-Glyceraldehyde [periplasm] <=> D-Glyceraldehyde [cytosol] | several | - | KPN_03485 or KPN_04010 | -
Glycine betaine transport via ABC system (periplasm) | ATP C10H12N5O13P3 [cytosol] + Glycine betaine [periplasm] + H2O [cytosol] => ADP C10H12N5O10P2 [cytosol] + Glycine betaine [cytosol] + H+ [cytosol] + Phosphate [cytosol] | several | - | KPN_02565 and KPN_02566 and KPN_02564 and KPN_02567 | -
Glycine betaine transport via proton symport (periplasm) | Glycine betaine [periplasm] + H+ [periplasm] => Glycine betaine [cytosol] + H+ [cytosol] | several | - | KPN_01014 | -
sn-Glycerol 3-phosphate transport via ABC system (periplasm) | ATP C10H12N5O13P3 [cytosol] + Glycerol 3-phosphate [periplasm] + H2O [cytosol] => ADP C10H12N5O10P2 [cytosol] + Glycerol 3-phosphate [cytosol] + H+ [cytosol] + Phosphate [cytosol] | several | 3.6.3.20 | KPN_03812 and KPN_03810 and KPN_03811 and KPN_03813 | -
Glycerol-3-phosphate : phosphate antiporter (periplasm) | Glycerol 3-phosphate [periplasm] + Phosphate [cytosol] => Glycerol 3-phosphate [cytosol] + Phosphate [periplasm] | several | - | KPN_02646 | -
D-glycerate transport via proton symport, reversible (periplasm) | (R)-Glycerate [periplasm] + H+ [periplasm] <=> (R)-Glycerate [cytosol] + H+ [cytosol] | several | - | KPN_03132 or KPN_03539 | -
glycolate transport via proton symport, reversible (periplasm) | Glycolate C2H3O3 [periplasm] + H+ [periplasm] <=> Glycolate C2H3O3 [cytosol] + H+ [cytosol] | several | - | KPN_03947 | -
glycolate transport via sodium symport (periplasm) | Glycolate C2H3O3 [periplasm] + Sodium [periplasm] => Glycolate C2H3O3 [cytosol] + Sodium [cytosol] | several | - | KPN_04476 | -
glycerol transport via channel (periplasm) | Glycerol [cytosol] <=> Glycerol [periplasm] | several | - | KPN_03485 or KPN_04010 | -
glycine transport in via proton symport (periplasm) | Glycine [periplasm] + H+ [periplasm] => Glycine [cytosol] + H+ [cytosol] | several | - | KPN_04601 or KPN_01014 | -
glycine transport in via sodium symport (periplasm) | Glycine [periplasm] + Sodium [periplasm] => Glycine [cytosol] + Sodium [cytosol] | several | - | KPN_00007 | -
guanosine transport in via proton symport (periplasm) | Guanosine [periplasm] + H+ [periplasm] => Guanosine [cytosol] + H+ [cytosol] | several | - | KPN_03396 | -
guanine transport in via proton symport (periplasm) | Guanine [periplasm] + H+ [periplasm] => Guanine [cytosol] + H+ [cytosol] | several | - | KPN_04013 | -
Guanine transport via diffusion (periplasm) | Guanine [periplasm] <=> Guanine [cytosol] | several | - | KPN_01664 | -
H2O transport via diffusion (periplasm) | H2O [periplasm] <=> H2O [cytosol] | several | - | KPN_00909 | -
hydrogen transport diffusion (periplasm) | Hydrogen [periplasm] <=> Hydrogen [cytosol] | several | - | KPN_SPONT | -
3-hydroxycinnamic acid transport via proton symport, reversible (periplasm) | 3-hydroxycinnamic acid [periplasm] + H+ [periplasm] <=> 3-hydroxycinnamic acid [cytosol] + H+ [cytosol] | several | - | KPN_02116 | -
L-histidine transport via ABC system (periplasm) | ATP C10H12N5O13P3 [cytosol] + H2O [cytosol] + his-L [periplasm] => ADP C10H12N5O10P2 [cytosol] + H+ [cytosol] + his-L [cytosol] + Phosphate [cytosol] | several | 3.6.3.21 | KPN_02698 and KPN_02697 and KPN_02699 and KPN_02696 | -
L-histidine reversible transport via proton symport (periplasm) | H+ [periplasm] + his-L [periplasm] <=> H+ [cytosol] + his-L [cytosol] | several | - | KPN_00116 | -